EMBL GEMs Pseudopropionibacterium propionicum F0230a: Citric Acid Cycle
Organism: Pseudopropionibacterium propionicum F0230a
9 reactions and 10 genes.
The model file names no subsystems; reactions are grouped by the subsystem or pathway that their identifiers have in BiGG, VMH, KEGG or MetaCyc, so a group may be only a fragment of its pathway.

reaction | equation | compartment | EC | gene rule | PMID
AKGDb: Oxoglutarate dehydrogenase (dihydrolipoamide S-succinyltransferase) | CoA + S Succinyldihydrolipoamide -> Succinyl-CoA + Dihydrolipoamide | cytosol | 2.3.1.61 | WP_014847094.1 | -
FUM: Fumarase | Fumarate + H2O <-> L-Malate | cytosol | 4.2.1.2 | fumC | -
MDH: Malate dehydrogenase | L-Malate + NAD+ <-> H+ + NADH + Oxaloacetate | cytosol | 1.1.1.37 | EL272_RS02725 or WP_041696165.1 or EL272_RS10085 | -
CS: Citrate synthase | Acetyl-CoA + H2O + Oxaloacetate -> Citrate + CoA + H+ | cytosol | 2.3.3.3 | WP_014846487.1 or EL272_RS09405 | -
ACONT: Aconitase | Citrate <-> Isocitrate | cytosol | 4.2.1.3 | WP_014846573.1 | -
ACONTb: Aconitase (half-reaction B, Isocitrate hydro-lyase) | Cis-Aconitate + H2O <-> Isocitrate | cytosol | 4.2.1.3 | WP_014846573.1 | -
ICDHyr: Isocitrate dehydrogenase (NADP) | Isocitrate + NADP+ <-> 2-Oxoglutarate + CO2 + NADPH | cytosol | 1.1.1.42 | WP_014847502.1 | -
OXGDC: 2 oxoglutarate decarboxylase | 2-Oxoglutarate + H+ -> CO2 + Succinic semialdehyde | cytosol | 4.1.1.71 | EL272_RS06605 | -
ACONTa: Aconitase (half-reaction A, Citrate hydro-lyase) | Citrate <-> Cis-Aconitate + H2O | cytosol | 4.2.1.3 | WP_014846573.1 | -

Genes: WP_014846573.1, WP_014847094.1, WP_014846487.1, EL272_RS09405, fumC, WP_014847502.1, EL272_RS02725, WP_041696165.1, EL272_RS10085, EL272_RS06605